A KEGG organism pathway
Organism: Mycobacterium basiliense (Prokaryotes > Bacteria > Actinomycetota > Mycobacterium) (part 2 of 3)
Genes are placed on KEGG's reference pathway by orthology. The organism may not use every step.

Further reactions:
* Obtusifoliol <=> 4alpha-Methyl-5alpha-ergosta-8,14,24(28)-trien-3beta-ol. Obtusifoliol + 3 [Reduced NADPH---hemoprotein reductase] + 3 Oxygen <=> 4alpha-Methyl-5alpha-ergosta-8,14,24(28)-trien-3beta-ol + Formate + 3 [Oxidized NADPH---hemoprotein reductase] + 4 H2O (R05731, EC 1.14.14.154). Catalysed by sterol 14alpha-demethylase: MB901379_04318.
* Lanosterol <=> 4,4-Dimethyl-5alpha-cholesta-8,14,24-trien-3beta-ol. Lanosterol + 3 [Reduced NADPH---hemoprotein reductase] + 3 Oxygen <=> 4,4-Dimethyl-5alpha-cholesta-8,14,24-trien-3beta-ol + Formate + 3 [Oxidized NADPH---hemoprotein reductase] + 4 H2O (R05640, EC 1.14.14.154). Catalysed by sterol 14alpha-demethylase: MB901379_04318.
* OPC8-CoA <=> trans-2-Enoyl-OPC8-CoA. OPC8-CoA + FAD <=> trans-2-Enoyl-OPC8-CoA + FADH2 (R07888, EC 1.3.3.6). Catalysed by acyl-CoA oxidase: mmgC_12 (MB901379_03221).
* 3-Oxo-OPC8-CoA <=> OPC6-CoA. OPC6-CoA + Acetyl-CoA <=> CoA + 3-Oxo-OPC8-CoA (R07891, EC 2.3.1.16). Catalysed by acetyl-CoA acyltransferase: fadA_7 (MB901379_04424), fadA_8 (MB901379_04436), thlA_1 (MB901379_00107), fadA_1 (MB901379_01209), pcaF (MB901379_01738), fadA_2 (MB901379_03774), fadA_5 (MB901379_04148), fadA_6 (MB901379_04197).
* OPC6-CoA <=> trans-2-Enoyl-OPC6-CoA. OPC6-CoA + FAD <=> trans-2-Enoyl-OPC6-CoA + FADH2 (R07892, EC 1.3.3.6). Catalysed by acyl-CoA oxidase: mmgC_12.
* 3-Oxo-OPC6-CoA <=> OPC4-CoA. OPC4-CoA + Acetyl-CoA <=> CoA + 3-Oxo-OPC6-CoA (R07895, EC 2.3.1.16). Catalysed by acetyl-CoA acyltransferase: fadA_7, fadA_8, thlA_1, fadA_1, pcaF, fadA_2, fadA_5, fadA_6.
* OPC4-CoA <=> trans-2-Enoyl-OPC4-CoA. OPC4-CoA + FAD <=> trans-2-Enoyl-OPC4-CoA + FADH2 (R07896, EC 1.3.3.6). Catalysed by acyl-CoA oxidase: mmgC_12.
* 3-Oxo-OPC4-CoA <=> (+)-7-Isojasmonic acid CoA. (+)-7-Isojasmonic acid CoA + Acetyl-CoA <=> CoA + 3-Oxo-OPC4-CoA (R07899, EC 2.3.1.16). Catalysed by acetyl-CoA acyltransferase: fadA_7, fadA_8, thlA_1, fadA_1, pcaF, fadA_2, fadA_5, fadA_6.
* 2,3-Dimethyl-5-phytylquinol <=> gamma-Tocopherol (R07502, EC 5.5.1.24). Catalysed by tocopherol cyclase: MB901379_03072.
* 2-Methyl-6-phytylquinol <=> delta-Tocopherol (R07503, EC 5.5.1.24). Catalysed by tocopherol cyclase: MB901379_03072.
* 6-Geranylgeranyl-2,3-dimethylbenzene-1,4-diol <=> gamma-Tocotrienol. gamma-Tocotrienol <=> 6-Geranylgeranyl-2,3-dimethylbenzene-1,4-diol (R10624, EC 5.5.1.24). Catalysed by tocopherol cyclase: MB901379_03072.
* 6-Geranylgeranyl-2-methylbenzene-1,4-diol <=> delta-Tocotrienol. delta-Tocotrienol <=> 6-Geranylgeranyl-2-methylbenzene-1,4-diol (R10623, EC 5.5.1.24). Catalysed by tocopherol cyclase: MB901379_03072.
* Acetyl-CoA <=> Acetoacetyl-CoA. 2 Acetyl-CoA <=> CoA + Acetoacetyl-CoA (R00238, EC 2.3.1.16, 2.3.1.9). Catalysed by acetyl-CoA C-acetyltransferase: fadI (MB901379_00413), MB901379_02539, thlA_2 (MB901379_03513), MB901379_03539, fadA_3 (MB901379_03850), MB901379_03983, MB901379_04021, fadA_4 (MB901379_04082), MB901379_04402, fadA_7, fadA_8; acetyl-CoA acyltransferase: fadA_7, fadA_8, thlA_1, fadA_1, pcaF, fadA_2, fadA_5, fadA_6.
* 2-Phosphoglycolate <=> Glycolate. 2-Phosphoglycolate + H2O <=> Glycolate + Orthophosphate (R01334, EC 3.1.3.18). Catalysed by phosphoglycolate phosphatase: MB901379_02995.
* Glycolate + Oxygen <=> Glyoxylate + Hydrogen peroxide (R00475, EC 1.1.3.15). Catalysed by glycolate dehydrogenase FAD-linked subunit: MB901379_03055, MB901379_03645.
* Hydrogen peroxide <=> Oxygen. 2 Hydrogen peroxide <=> Oxygen + 2 H2O (R00009, EC 1.11.1.6). Catalysed by catalase: katE (MB901379_00256), katA (MB901379_04628).
* Glyoxylate + L-Glutamate <=> 2-Oxoglutarate + Glycine. Glycine + 2-Oxoglutarate <=> Glyoxylate + L-Glutamate (R00372, EC 2.6.1.-). Catalysed by 2-aminoadipate transaminase: lysN (MB901379_01123).
* Glycine <=> L-Serine. 5,10-Methylenetetrahydrofolate + Glycine + H2O <=> Tetrahydrofolate + L-Serine (R00945, EC 2.1.2.1). Catalysed by glycine hydroxymethyltransferase: glyA2 (MB901379_00139), glyA1 (MB901379_03831).
* Glycine <=> Ammonia. Glycine + Tetrahydrofolate + NAD+ <=> 5,10-Methylenetetrahydrofolate + Ammonia + CO2 + NADH + H+ (R01221, EC 1.4.1.27). Catalysed by glycine cleavage system P protein (glycine dehydrogenase): gcvP_1 (MB901379_00142), gcvP_2 (MB901379_02505); dihydrolipoyl dehydrogenase: lpdC (MB901379_00671); glycine cleavage system T protein (aminomethyltransferase): gcvT_1 (MB901379_00141), gcvT_2 (MB901379_02964); glycine cleavage system H protein: gcvH_1 (MB901379_00140), gcvH_2 (MB901379_02500).
* Chorismate <=> 4-Hydroxybenzoate. 4-Hydroxybenzoate + Pyruvate <=> Chorismate (R01302, EC 4.1.3.40). Catalysed by chorismate lyase: MB901379_01083, MB901379_01575.
* 2-Methoxy-6-all-trans-polyprenyl-1,4-benzoquinol <=> 5-Methoxy-2-methyl-3-(all-trans-polyprenyl)benzene-1,4-diol. S-Adenosyl-L-methionine + 2-Methoxy-6-all-trans-polyprenyl-1,4-benzoquinol <=> S-Adenosyl-L-homocysteine + 5-Methoxy-2-methyl-3-(all-trans-polyprenyl)benzene-1,4-diol (R09737, EC 2.1.1.201). Catalysed by demethylmenaquinone methyltransferase / 2-methoxy-6-polyprenyl-1,4-benzoquinol methylase: ubiE_1.
* D-Fructose 6-phosphate <=> D-Mannose 6-phosphate. D-Mannose 6-phosphate <=> D-Fructose 6-phosphate (R00772, EC 5.3.1.8). Catalysed by mannose-6-phosphate isomerase: manA (MB901379_01179).
* D-Mannose 6-phosphate <=> D-Mannose 1-phosphate (R01818, EC 5.4.2.8). Catalysed by phosphomannomutase: MB901379_01102, algC (MB901379_01177).
* D-Mannose 1-phosphate <=> GDP-mannose. GTP + D-Mannose 1-phosphate <=> Diphosphate + GDP-mannose (R00885, EC 2.7.7.13). Catalysed by mannose-1-phosphate guanylyltransferase: glgC_1 (MB901379_01168).
* Anthraniloyl-CoA <=> 2-Methylquinolin-4-ol. Anthraniloyl-CoA + 2 Malonyl-CoA <=> 2-Methylquinolin-4-ol + 3 CO2 + 3 CoA (R12049, EC 2.3.1.-). Catalysed by acyl carrier protein: acpM (MB901379_03009).
* Indoleglycerol phosphate <=> Indole. Indoleglycerol phosphate <=> Indole + D-Glyceraldehyde 3-phosphate (R02340, EC 4.2.1.20). Catalysed by tryptophan synthase alpha chain: trpA; tryptophan synthase beta chain: trpB.
* L-Methionine <=> S-Adenosyl-L-methionine. Orthophosphate + Diphosphate + S-Adenosyl-L-methionine <=> ATP + L-Methionine + H2O (R00177, EC 2.5.1.6). Catalysed by S-adenosylmethionine synthetase: metK (MB901379_02033).
* L-4-Hydroxyphenylglycine + L-Arginine + L-Serine <=> Nocardicin G. 5 ATP + 3 L-4-Hydroxyphenylglycine + L-Arginine + L-Serine + H2O <=> 5 AMP + 5 Diphosphate + Nocardicin G + L-4-Hydroxyphenylglycyl-L-arginine (R10880). Catalysed by MbtH protein: MB901379_03282.
* (S)-beta-Tyrosyl-[pcp] <=> (S)-3-Chloro-beta-tyrosyl-[pcp]. (S)-beta-Tyrosyl-[pcp] + FADH2 + Cl- + Oxygen + H+ <=> (S)-3-Chloro-beta-tyrosyl-[pcp] + FAD + 2 H2O (R11368, EC 1.14.19.-). Catalysed by FAD-dependent halogenase: MB901379_01065.
* (R)-2-Aza-beta-tyrosyl-[pcp] <=> (R)-2-Aza-3-chloro-beta-tyrosyl-[pcp]. (R)-2-Aza-beta-tyrosyl-[pcp] + FADH2 + Cl- + Oxygen + H+ <=> (R)-2-Aza-3-chloro-beta-tyrosyl-[pcp] + FAD + 2 H2O (R11393, EC 1.14.19.-). Catalysed by FAD-dependent halogenase: MB901379_01065.
* Fe-coproporphyrin III <=> Heme. Fe-coproporphyrin III + 2 Hydrogen peroxide <=> Heme + 2 CO2 + 4 H2O (R11522, EC 1.3.98.5). Catalysed by hydrogen peroxide-dependent heme synthase: MB901379_01861.
* L-Arogenate <=> L-Phenylalanine. L-Arogenate <=> L-Phenylalanine + H2O + CO2 (R00691, EC 4.2.1.51). Catalysed by prephenate dehydratase: pheA.
* trans,trans-Farnesyl diphosphate <=> di-trans,poly-cis-Undecaprenyl diphosphate. trans,trans-Farnesyl diphosphate + 8 Isopentenyl diphosphate <=> di-trans,poly-cis-Undecaprenyl diphosphate + 8 Diphosphate (R06447, EC 2.5.1.31). Catalysed by undecaprenyl diphosphate synthase: uppS_2 (MB901379_03406), uppS_3 (MB901379_04493).
* Lanosterol <=> 4,4-Dimethyl-5alpha-cholesta-8,14,24-trien-3beta-ol. Lanosterol + 6 Reduced ferredoxin + 6 H+ + 3 Oxygen <=> 4,4-Dimethyl-5alpha-cholesta-8,14,24-trien-3beta-ol + Formate + 6 Oxidized ferredoxin + 4 H2O (R12323, EC 1.14.15.36). Catalysed by sterol 14alpha-demethylase: MB901379_04318.
* Acyl-carrier protein + Malonyl-CoA <=> Malonyl-[acyl-carrier protein]. Malonyl-CoA + Acyl-carrier protein <=> CoA + Malonyl-[acyl-carrier protein] (R01626, EC 2.3.1.39). Catalysed by [acyl-carrier-protein] S-malonyltransferase: MB901379_00843, fabD (MB901379_03008).
* Links Long-chain acyl-[acyl-carrier protein] + Malonyl-[acyl-carrier protein] and Acyl-carrier protein + Long-chain 3-oxoacyl-[acyl-carrier protein]. Long-chain acyl-[acyl-carrier protein] + Malonyl-[acyl-carrier protein] <=> Long-chain 3-oxoacyl-[acyl-carrier protein] + CO2 + Acyl-carrier protein (R13258, EC 2.3.1.293). Catalysed by meromycolic acid 3-oxoacyl-[acyl-carrier protein] synthase I: kasA_1 (MB901379_03010).
* Links Very-long-chain acyl-[acyl-carrier protein] + Malonyl-[acyl-carrier protein] and Acyl-carrier protein + Very-long-chain 3-oxoacyl-[acyl-carrier protein]. Very-long-chain acyl-[acyl-carrier protein] + Malonyl-[acyl-carrier protein] <=> Very-long-chain 3-oxoacyl-[acyl-carrier protein] + CO2 + Acyl-carrier protein (R13262, EC 2.3.1.293). Catalysed by meromycolic acid 3-oxoacyl-[acyl-carrier protein] synthase I: kasA_1.
* Ultra-long-chain mono-unsaturated acyl-[acyl-carrier protein] + Malonyl-[acyl-carrier protein] <=> Ultra-long-chain mono-unsaturated 3-oxo-fatty acyl-[acyl-carrier protein]. Ultra-long-chain mono-unsaturated acyl-[acyl-carrier protein] + Malonyl-[acyl-carrier protein] <=> Ultra-long-chain mono-unsaturated 3-oxo-fatty acyl-[acyl-carrier protein] + CO2 + Acyl-carrier protein (R13266, EC 2.3.1.293). Catalysed by meromycolic acid 3-oxoacyl-[acyl-carrier protein] synthase I: kasA_1.
* Ultra-long-chain mono-unsaturated 3-oxo-fatty acyl-[acyl-carrier protein] <=> Ultra-long-chain mono-unsaturated (3R)-3-hydroxyacyl-[acyl-carrier protein]. Ultra-long-chain mono-unsaturated (3R)-3-hydroxyacyl-[acyl-carrier protein] + NADP+ <=> Ultra-long-chain mono-unsaturated 3-oxo-fatty acyl-[acyl-carrier protein] + NADPH + H+ (R13267, EC 1.1.1.-). Catalysed by meromycolic acid 3-oxoacyl-[acyl-carrier protein] reductase: fabG1_1 (MB901379_02117).
* Ultra-long-chain mono-unsaturated (3R)-3-hydroxyacyl-[acyl-carrier protein] <=> Ultra-long-chain mono-unsaturated trans-2-enoyl-[acyl-carrier protein]. Ultra-long-chain mono-unsaturated (3R)-3-hydroxyacyl-[acyl-carrier protein] <=> Ultra-long-chain mono-unsaturated trans-2-enoyl-[acyl-carrier protein] + H2O (R13268, EC 4.2.1.-). Catalysed by meromycolic acid (3R)-3-hydroxyacyl-[acyl-carrier protein] dehydratase HadA: MB901379_00827; meromycolic acid (3R)-3-hydroxyacyl-[acyl-carrier protein] dehydratase HadB: MB901379_00828.
* Ultra-long-chain mono-unsaturated trans-2-enoyl-[acyl-carrier protein] <=> Ultra-long-chain mono-unsaturated acyl-[acyl-carrier protein]. Ultra-long-chain mono-unsaturated acyl-[acyl-carrier protein] + NAD+ <=> Ultra-long-chain mono-unsaturated trans-2-enoyl-[acyl-carrier protein] + NADH + H+ (R13269, EC 1.3.1.118). Catalysed by meromycolic acid enoyl-[acyl-carrier protein] reductase: inhA_2 (MB901379_02118).
* Ultra-long-chain di-unsaturated acyl-[acyl-carrier protein] + Malonyl-[acyl-carrier protein] <=> Ultra-long-chain di-unsaturated 3-oxo-fatty acyl-[acyl-carrier protein]. Ultra-long-chain di-unsaturated acyl-[acyl-carrier protein] + Malonyl-[acyl-carrier protein] <=> Ultra-long-chain di-unsaturated 3-oxo-fatty acyl-[acyl-carrier protein] + CO2 + Acyl-carrier protein (R13270, EC 2.3.1.294). Catalysed by meromycolic acid 3-oxoacyl-[acyl-carrier protein] synthase II: kasB (MB901379_03011).
* Ultra-long-chain di-unsaturated 3-oxo-fatty acyl-[acyl-carrier protein] <=> Ultra-long-chain di-unsaturated (3R)-3-hydroxyacyl-[acyl-carrier protein]. Ultra-long-chain di-unsaturated (3R)-3-hydroxyacyl-[acyl-carrier protein] + NADP+ <=> Ultra-long-chain di-unsaturated 3-oxo-fatty acyl-[acyl-carrier protein] + NADPH + H+ (R13271, EC 1.1.1.-). Catalysed by meromycolic acid 3-oxoacyl-[acyl-carrier protein] reductase: fabG1_1.
* Ultra-long-chain di-unsaturated (3R)-3-hydroxyacyl-[acyl-carrier protein] <=> Ultra-long-chain di-unsaturated trans-2-enoyl-[acyl-carrier protein]. Ultra-long-chain di-unsaturated (3R)-3-hydroxyacyl-[acyl-carrier protein] <=> Ultra-long-chain di-unsaturated trans-2-enoyl-[acyl-carrier protein] + H2O (R13272, EC 4.2.1.-). Catalysed by meromycolic acid (3R)-3-hydroxyacyl-[acyl-carrier protein] dehydratase HadB: MB901379_00828; meromycolic acid (3R)-3-hydroxyacyl-[acyl-carrier protein] dehydratase HadC: MB901379_00829; meromycolic acid (3R)-3-hydroxyacyl-[acyl-carrier protein] dehydratase HadD: MB901379_00713.
* Ultra-long-chain di-unsaturated trans-2-enoyl-[acyl-carrier protein] <=> Ultra-long-chain di-unsaturated acyl-[acyl-carrier protein]. Ultra-long-chain di-unsaturated acyl-[acyl-carrier protein] + NAD+ <=> Ultra-long-chain di-unsaturated trans-2-enoyl-[acyl-carrier protein] + NADH + H+ (R13273, EC 1.3.1.118). Catalysed by meromycolic acid enoyl-[acyl-carrier protein] reductase: inhA_2.
* Acetyl-CoA <=> Malonyl-CoA. ATP + Acetyl-CoA + HCO3- <=> ADP + Orthophosphate + Malonyl-CoA (R00742, EC 6.4.1.2). Catalysed by acetyl-CoA carboxylase biotin carboxyl carrier protein: MB901379_01219; acetyl-CoA/propionyl-CoA/long-chain acyl-CoA carboxylase, biotin carboxylase, biotin carboxyl carrier protein: accC (MB901379_01146); acetyl-CoA/propionyl-CoA carboxylase carboxyl transferase subunit: accD5_2 (MB901379_03012).
* Acetaldehyde <=> Acetate. Acetaldehyde + NAD+ + H2O <=> Acetate + NADH + H+ (R00710, EC 1.2.1.3). Catalysed by aldehyde dehydrogenase (NAD+): calB (MB901379_00282), geoB_1 (MB901379_00379), geoB_2 (MB901379_03443), gbsA (MB901379_03711), MB901379_03779, ald_2 (MB901379_04120), MB901379_04314.
* Acetate <=> Acetyl-CoA. ATP + Acetate + CoA <=> AMP + Diphosphate + Acetyl-CoA (R00235, EC 6.2.1.1). Catalysed by acetyl-CoA synthetase: acsA (MB901379_04560).
* Propanoyl-CoA + Acetyl-CoA <=> 2-Methylacetoacetyl-CoA. Propanoyl-CoA + Acetyl-CoA <=> CoA + 2-Methylacetoacetyl-CoA (R00927, EC 2.3.1.16). Catalysed by acetyl-CoA acyltransferase: fadA_7, fadA_8, thlA_1, fadA_1, pcaF, fadA_2, fadA_5, fadA_6.
* cis-beta-D-Glucosyl-2-hydroxycinnamate <=> cis-2-Hydroxycinnamate. cis-beta-D-Glucosyl-2-hydroxycinnamate + H2O <=> cis-2-Hydroxycinnamate + D-Glucose (R04998, EC 3.2.1.21). Catalysed by beta-glucosidase: bglB (MB901379_00340).
* Acetaldehyde <=> Acetate. Acetaldehyde + NADP+ + H2O <=> Acetate + NADPH + H+ (R00711, EC 1.2.1.-). Catalysed by aldehyde dehydrogenase: thcA (MB901379_00667).
* Malonyl-CoA <=> Dodecanoyl-[acyl-carrier protein]. Malonyl-CoA + Acetyl-CoA <=> Dodecanoyl-[acyl-carrier protein] (R11671). Catalysed by 3-oxoacyl-[acyl-carrier protein] reductase: fabG_2 (MB901379_00412), fabG_3 (MB901379_01393), fabG_12 (MB901379_03514), fabG_16 (MB901379_04163), lvr_4 (MB901379_04438), fabG_19 (MB901379_04719); [acyl-carrier-protein] S-malonyltransferase: MB901379_00843, fabD.
* Pyruvate <=> Phosphoenolpyruvate. ATP + Pyruvate + H2O <=> AMP + Phosphoenolpyruvate + Orthophosphate (R00199, EC 2.7.9.2). Catalysed by pyruvate, water dikinase: ppsA_3 (MB901379_03053).
* Pyruvate <=> Phosphoenolpyruvate. ATP + Pyruvate <=> ADP + Phosphoenolpyruvate (R00200, EC 2.7.1.40). Catalysed by pyruvate kinase: pyk (MB901379_02251).
* Pyruvate <=> Acetyl-CoA. Pyruvate + CoA + NAD+ <=> Acetyl-CoA + CO2 + NADH + H+ (R00209, EC 1.2.1.104). Catalysed by pyruvate dehydrogenase E1 component: aceE (MB901379_03006); dihydrolipoyl dehydrogenase: lpdC; pyruvate dehydrogenase E2 component (dihydrolipoyllysine-residue acetyltransferase): dlaT (MB901379_02968).
* Pyruvate <=> Acetyl-CoA. 2 Reduced ferredoxin + Acetyl-CoA + CO2 + 2 H+ <=> 2 Oxidized ferredoxin + Pyruvate + CoA (R01196, EC 1.2.7.11). Catalysed by 2-oxoglutarate/2-oxoacid ferredoxin oxidoreductase subunit alpha: korA (MB901379_03362); 2-oxoglutarate/2-oxoacid ferredoxin oxidoreductase subunit beta: korB (MB901379_03361).
* Oxaloacetate <=> Phosphoenolpyruvate. GTP + Oxaloacetate <=> GDP + Phosphoenolpyruvate + CO2 (R00431, EC 4.1.1.32). Catalysed by phosphoenolpyruvate carboxykinase (GTP): pckG (MB901379_00360).
* Oxaloacetate <=> Phosphoenolpyruvate. ITP + Oxaloacetate <=> IDP + Phosphoenolpyruvate + CO2 (R00726, EC 4.1.1.32). Catalysed by phosphoenolpyruvate carboxykinase (GTP): pckG.
* Sinapyl alcohol <=> Syringyl lignin (R03919, EC 1.11.1.21). Catalysed by catalase-peroxidase: katG2 (MB901379_02695).
* Dopamine <=> 3,4-Dihydroxyphenylacetaldehyde. Dopamine + H2O + Oxygen <=> 3,4-Dihydroxyphenylacetaldehyde + Ammonia + Hydrogen peroxide (R04300, EC 1.4.3.21, 1.4.3.4). Catalysed by monoamine oxidase: puo_1 (MB901379_01282), puo_2 (MB901379_03794), puo_3 (MB901379_04666); primary-amine oxidase: maoII (MB901379_02400).
* L-Tyrosine <=> 3-(4-Hydroxyphenyl)pyruvate. L-Tyrosine + 2-Oxoglutarate <=> 3-(4-Hydroxyphenyl)pyruvate + L-Glutamate (R00734, EC 2.6.1.9). Catalysed by histidinol-phosphate aminotransferase: hisC, cobD, hisC2.
* Coniferyl alcohol <=> Guaiacyl lignin (R02596, EC 1.11.1.21). Catalysed by catalase-peroxidase: katG2.
* 4-Coumaryl alcohol <=> p-Hydroxyphenyl lignin (R04007, EC 1.11.1.21). Catalysed by catalase-peroxidase: katG2.
* Isopentenyl diphosphate + Geranyl diphosphate <=> 2-cis,6-trans-Farnesyl diphosphate. Geranyl diphosphate + Isopentenyl diphosphate <=> 2-cis,6-trans-Farnesyl diphosphate + Diphosphate (R08528, EC 2.5.1.68). Catalysed by short-chain Z-isoprenyl diphosphate synthase: MB901379_03837.
* 2-cis,6-trans-Farnesyl diphosphate <=> trans,octacis-Decaprenyl diphosphate. 2-cis,6-trans-Farnesyl diphosphate + 7 Isopentenyl diphosphate <=> trans,octacis-Decaprenyl diphosphate + 7 Diphosphate (R09244, EC 2.5.1.86). Catalysed by trans,polycis-decaprenyl diphosphate synthase: uppS_1 (MB901379_03256).
* Dimethylallyl diphosphate <=> tRNA containing 6-isopentenyladenosine. Dimethylallyl diphosphate + tRNA adenine <=> Diphosphate + tRNA containing 6-isopentenyladenosine (R01122, EC 2.5.1.75). Catalysed by tRNA dimethylallyltransferase: miaA_1 (MB901379_01386), miaA_2 (MB901379_01806).
* Dimethylallyl diphosphate <=> 1-Hydroxy-2-methyl-2-butenyl 4-diphosphate. Dimethylallyl diphosphate + 2 Oxidized ferredoxin + H2O <=> 1-Hydroxy-2-methyl-2-butenyl 4-diphosphate + 2 Reduced ferredoxin + 2 H+ (R08210, EC 1.17.7.4). Catalysed by 4-hydroxy-3-methylbut-2-en-1-yl diphosphate reductase: ispH.
* Menaquinone <=> Menaquinol. Menaquinone + H+ + NADH <=> Menaquinol + NAD+ (R02964, EC 1.6.5.2). Catalysed by NAD(P)H dehydrogenase (quinone): MB901379_01523.
* Isochorismate <=> Salicylate. Isochorismate <=> Salicylate + Pyruvate (R06602, EC 4.2.99.21). Catalysed by salicylate synthetase: mbtI (MB901379_03289).
* Phylloquinol <=> Phylloquinone. Phylloquinone + NADH + H+ <=> Phylloquinol + NAD+ (R03816, EC 1.6.5.2). Catalysed by NAD(P)H dehydrogenase (quinone): MB901379_01523.
* L-Valine <=> 3-Methyl-2-oxobutanoic acid. L-Valine + Pyruvate <=> 3-Methyl-2-oxobutanoic acid + L-Alanine (R01215, EC 2.6.1.66). Catalysed by alanine-synthesizing transaminase: alaA (MB901379_00509).
* 2-Oxoglutarate <=> Succinyl-CoA. 2 Reduced ferredoxin + Succinyl-CoA + CO2 + 2 H+ <=> 2 Oxidized ferredoxin + 2-Oxoglutarate + CoA (R01197, EC 1.2.7.11, 1.2.7.3). Catalysed by 2-oxoglutarate/2-oxoacid ferredoxin oxidoreductase subunit alpha: korA; 2-oxoglutarate/2-oxoacid ferredoxin oxidoreductase subunit beta: korB.
* 2-Oxoglutarate <=> Succinyl-CoA. 2-Oxoglutarate + CoA + NAD+ <=> Succinyl-CoA + CO2 + NADH + H+ (R08549, EC 1.2.1.105). Catalysed by dihydrolipoyl dehydrogenase: lpdC; multifunctional 2-oxoglutarate metabolism enzyme: kgd (MB901379_03656).
* L-Glutamate <=> 2-Oxoglutarate. 2 L-Glutamate + NADP+ <=> L-Glutamine + 2-Oxoglutarate + NADPH + H+ (R00114, EC 1.4.1.13). Catalysed by glutamate synthase (NADPH) large chain: gltB_2 (MB901379_04856); glutamate synthase (NADPH) small chain: gltB_1 (MB901379_04855).
* L-Glutamate <=> L-Glutamyl 5-phosphate. ATP + L-Glutamate <=> ADP + L-Glutamyl 5-phosphate (R00239, EC 2.7.2.11). Catalysed by glutamate 5-kinase: proB (MB901379_03347).
* L-Glutamate <=> N-Acetyl-L-glutamate. Acetyl-CoA + L-Glutamate <=> CoA + N-Acetyl-L-glutamate (R00259, EC 2.3.1.1). Catalysed by amino-acid N-acetyltransferase: argA (MB901379_01788); glutamate N-acetyltransferase / amino-acid N-acetyltransferase: argJ (MB901379_02295); N-acetylglutamate synthase: MB901379_00631.
* N-Acetyl-L-glutamate <=> N-Acetyl-L-glutamate 5-phosphate. ATP + N-Acetyl-L-glutamate <=> ADP + N-Acetyl-L-glutamate 5-phosphate (R02649, EC 2.7.2.8). Catalysed by acetylglutamate kinase: argB (MB901379_02296).
* Uroporphyrinogen I <=> Coproporphyrinogen I. Uroporphyrinogen I <=> Coproporphyrinogen I + 4 CO2 (R04972, EC 4.1.1.37). Catalysed by uroporphyrinogen decarboxylase: hemE.
* Coproporphyrinogen III <=> Coproporphyrin III. Coproporphyrinogen III + 3 Oxygen <=> Coproporphyrin III + 3 Hydrogen peroxide (R04178, EC 1.3.3.15). Catalysed by protoporphyrinogen/coproporphyrinogen III oxidase: hemY.
* Protoporphyrin <=> Magnesium protoporphyrin. ATP + Protoporphyrin + Magnesium cation + H2O <=> ADP + Orthophosphate + Magnesium protoporphyrin + 2 H+ (R03877, EC 6.6.1.1). Catalysed by magnesium chelatase subunit D: bchI_1 (MB901379_01706); magnesium chelatase subunit I: bchI_2 (MB901379_03977).
* Heme <=> Heme O. Heme + H2O + trans,trans-Farnesyl diphosphate <=> Heme O + Diphosphate (R07411, EC 2.5.1.141). Catalysed by heme o synthase: ctaB (MB901379_02083).
* Heme O <=> Heme A. Heme O + H2O + 2 Acceptor <=> Heme A + 2 Reduced acceptor (R07412, EC 1.17.99.9). Catalysed by heme a synthase: ctaA (MB901379_02090).
* 3-Phospho-D-glycerate <=> 3-Phospho-D-glyceroyl phosphate. ATP + 3-Phospho-D-glycerate <=> ADP + 3-Phospho-D-glyceroyl phosphate (R01512, EC 2.7.2.3). Catalysed by phosphoglycerate kinase: pgk (MB901379_02069).
* 3-Phospho-D-glycerate <=> 3-Phosphonooxypyruvate. 3-Phospho-D-glycerate + NAD+ <=> 3-Phosphonooxypyruvate + NADH + H+ (R01513, EC 1.1.1.95). Catalysed by D-3-phosphoglycerate dehydrogenase / 2-oxoglutarate reductase: yoaD (MB901379_00925), serA_2 (MB901379_01525).
* L-Serine <=> Pyruvate. L-Serine <=> Pyruvate + Ammonia (R00220, EC 4.3.1.17, 4.3.1.19). Catalysed by L-serine dehydratase: tdcG (MB901379_00138); threonine dehydratase: ilvA (MB901379_02209).
* L-Serine <=> O-Phospho-L-serine. O-Phospho-L-serine + H2O <=> L-Serine + Orthophosphate (R00582, EC 3.1.3.3). Catalysed by phosphoserine phosphatase: serB_2 (MB901379_01468).
* O-Phospho-L-serine <=> 3-Phosphonooxypyruvate. O-Phospho-L-serine + 2-Oxoglutarate <=> 3-Phosphonooxypyruvate + L-Glutamate (R04173, EC 2.6.1.52). Catalysed by phosphoserine aminotransferase: serC (MB901379_04055).
* L-Serine <=> L-Cysteine. L-Serine + Hydrogen sulfide <=> L-Cysteine + H2O (R00891, EC 4.2.1.22). Catalysed by cystathionine beta-synthase: cbs (MB901379_03847).
* L-Serine <=> L-Cystathionine. L-Serine + L-Homocysteine <=> L-Cystathionine + H2O (R01290, EC 4.2.1.22). Catalysed by cystathionine beta-synthase: cbs.
* L-Homocysteine <=> L-Methionine. 5-Methyltetrahydrofolate + L-Homocysteine <=> Tetrahydrofolate + L-Methionine (R00946, EC 2.1.1.13). Catalysed by 5-methyltetrahydrofolate--homocysteine methyltransferase: metH (MB901379_02877).
* 2-(2'-Methylthio)ethylmalic acid <=> 3-(2'-Methylthio)ethylmalic acid (R08620, EC 4.2.1.170). Catalysed by 3-isopropylmalate/(R)-2-methylmalate dehydratase large subunit: leuC.
* 2-Oxo-5-methylthiopentanoic acid <=> Homomethionine. 2-Oxo-5-methylthiopentanoic acid + L-Amino acid <=> Homomethionine + 2-Oxo acid (R08622, EC 2.6.1.-). Catalysed by branched-chain amino acid aminotransferase: ilvE.
* L-Homocysteine <=> L-Methionine. 5-Methyltetrahydropteroyltri-L-glutamate + L-Homocysteine <=> Tetrahydropteroyltri-L-glutamate + L-Methionine (R04405, EC 2.1.1.14). Catalysed by 5-methyltetrahydropteroyltriglutamate--homocysteine methyltransferase: metE (MB901379_03790).
* D-Glycerate <=> 2-Phospho-D-glycerate. D-Glycerate + ATP <=> 2-Phospho-D-glycerate + ADP (R08572, EC 2.7.1.165). Catalysed by glycerate 2-kinase: garK (MB901379_02956), glxK (MB901379_03508).
* 2-Phospho-D-glycerate <=> Phosphoenolpyruvate. 2-Phospho-D-glycerate <=> Phosphoenolpyruvate + H2O (R00658, EC 4.2.1.11). Catalysed by enolase 1/2/3: eno (MB901379_03912).
* 2-Phospho-D-glycerate <=> 3-Phospho-D-glycerate (R01518, EC 5.4.2.11). Catalysed by 2,3-bisphosphoglycerate-dependent phosphoglycerate mutase: gpmA_1 (MB901379_00696).
* Ammonia <=> L-Glutamine. L-Glutamine + H2O <=> L-Glutamate + Ammonia (R00256, EC 3.5.1.2, 6.3.5.5). Catalysed by carbamoyl-phosphate synthase large subunit: carB; carbamoyl-phosphate synthase small subunit: carA; phosphoribosylformylglycinamidine synthase subunit PurQ / glutaminase: purQ (MB901379_04290).
* L-Proline <=> (S)-1-Pyrroline-5-carboxylate. L-Proline + NAD+ <=> (S)-1-Pyrroline-5-carboxylate + NADH + H+ (R01248, EC 1.5.1.2). Catalysed by pyrroline-5-carboxylate reductase: proC (MB901379_00708).
* L-Proline <=> (S)-1-Pyrroline-5-carboxylate. L-Proline + NADP+ <=> (S)-1-Pyrroline-5-carboxylate + NADPH + H+ (R01251, EC 1.5.1.2). Catalysed by pyrroline-5-carboxylate reductase: proC.
* L-Proline <=> (S)-1-Pyrroline-5-carboxylate. L-Proline + Quinone <=> (S)-1-Pyrroline-5-carboxylate + Hydroquinone (R01253, EC 1.5.5.2). Catalysed by proline dehydrogenase: fadM (MB901379_03717).
* ATP + Glycerol <=> ADP + sn-Glycerol 3-phosphate (R00847, EC 2.7.1.30). Catalysed by glycerol kinase: glpK (MB901379_04618).
* Links sn-Glycerol 3-phosphate and Glycerol. sn-Glycerol 3-phosphate + H2O <=> Glycerol + Orthophosphate (R00841, EC 3.1.3.21). Catalysed by glycerol-1-phosphatase: yutF (MB901379_02323).
* Links 1-Acylglycerol and Glycerol. 1-Acylglycerol + H2O <=> Glycerol + Fatty acid (R01351, EC 3.1.1.23). Catalysed by acylglycerol lipase: ytpA (MB901379_00337).
* Links D-Glyceraldehyde and D-Glycerate. D-Glyceraldehyde + NAD+ + H2O <=> D-Glycerate + NADH + H+ (R01752, EC 1.2.1.3). Catalysed by aldehyde dehydrogenase (NAD+): calB, geoB_1, geoB_2, gbsA, MB901379_03779, ald_2, MB901379_04314.
* Links Triacylglycerol and 1,2-Diacyl-sn-glycerol. Triacylglycerol + H2O <=> 1,2-Diacyl-sn-glycerol + Fatty acid (R02250, EC 3.1.1.3). Catalysed by triacylglycerol lipase: lipR_1 (MB901379_01367).
* CDP-diacylglycerol <=> Phosphatidylserine. CDP-diacylglycerol + L-Serine <=> CMP + Phosphatidylserine (R01800, EC 2.7.8.8). Catalysed by CDP-diacylglycerol---serine O-phosphatidyltransferase: MB901379_00641.
* Phosphatidylserine <=> Phosphatidylethanolamine. Phosphatidylserine <=> Phosphatidylethanolamine + CO2 (R02055, EC 4.1.1.65). Catalysed by phosphatidylserine decarboxylase: MB901379_00642.
* Phosphatidate <=> CDP-diacylglycerol. CTP + Phosphatidate <=> Diphosphate + CDP-diacylglycerol (R01799, EC 2.7.7.41). Catalysed by phosphatidate cytidylyltransferase: cdsA (MB901379_01647).
* Phosphatidate <=> 1-Acyl-sn-glycerol 3-phosphate. Phosphatidate + CoA <=> 1-Acyl-sn-glycerol 3-phosphate + Acyl-CoA (R02241, EC 2.3.1.51). Catalysed by 1-acyl-sn-glycerol-3-phosphate acyltransferase: plsC_1 (MB901379_02931).
* Phosphatidylcholine <=> 1,2-Diacyl-sn-glycerol. Phosphatidylcholine + H2O <=> 1,2-Diacyl-sn-glycerol + Choline phosphate (R01312, EC 3.1.4.3). Catalysed by phospholipase C: plcA_1 (MB901379_01316), plcA_2 (MB901379_01946), plcB_2 (MB901379_03182), plcA_4 (MB901379_03239), plcA_5 (MB901379_03240), plcA_6 (MB901379_04130).
* 1,2-Diacyl-sn-glycerol <=> Phosphatidate. ATP + 1,2-Diacyl-sn-glycerol <=> ADP + Phosphatidate (R02240, EC 2.7.1.107). Catalysed by diacylglycerol kinase (ATP): dagK (MB901379_03017).
* Links Triacylglycerol and 1,2-Diacyl-sn-glycerol. Triacylglycerol + CoA <=> 1,2-Diacyl-sn-glycerol + Acyl-CoA (R02251, EC 2.3.1.20). Catalysed by wax synthase / diacylglycerol O-acyltransferase: MB901379_00372, MB901379_01023, tgs3 (MB901379_01203), MB901379_01271, MB901379_02059, MB901379_02422, MB901379_02986, tgs1 (MB901379_03052), MB901379_03073, MB901379_03397, MB901379_04350, tgs2 (MB901379_04693), MB901379_04695; diacylglycerol O-acyltransferase / trehalose O-mycolyltransferase / mycolyltransferase Ag85: fbpC (MB901379_00247), fbpB_1 (MB901379_01640), fbpB_2 (MB901379_02570), fbpB_3 (MB901379_03991), fbpA (MB901379_04808).
* Phosphatidylethanolamine <=> 1,2-Diacyl-sn-glycerol. Phosphatidylethanolamine + H2O <=> 1,2-Diacyl-sn-glycerol + Ethanolamine phosphate (R02052, EC 3.1.4.3). Catalysed by phospholipase C: plcA_1, plcA_2, plcB_2, plcA_4, plcA_5, plcA_6.
* Phosphatidylethanolamine <=> Phosphatidyl-N-methylethanolamine. S-Adenosyl-L-methionine + Phosphatidylethanolamine <=> S-Adenosyl-L-homocysteine + Phosphatidyl-N-methylethanolamine (R02056, EC 2.1.1.17). Catalysed by phosphatidylethanolamine/phosphatidyl-N-methylethanolamine N-methyltransferase: MB901379_03181.
* Phosphatidyl-N-methylethanolamine <=> Phosphatidyl-N-dimethylethanolamine. S-Adenosyl-L-methionine + Phosphatidyl-N-methylethanolamine <=> S-Adenosyl-L-homocysteine + Phosphatidyl-N-dimethylethanolamine (R03424, EC 2.1.1.71). Catalysed by phosphatidylethanolamine/phosphatidyl-N-methylethanolamine N-methyltransferase: MB901379_03181.
* Phosphatidyl-N-dimethylethanolamine <=> Phosphatidylcholine. S-Adenosyl-L-methionine + Phosphatidyl-N-dimethylethanolamine <=> S-Adenosyl-L-homocysteine + Phosphatidylcholine (R01320, EC 2.1.1.71). Catalysed by phosphatidylethanolamine/phosphatidyl-N-methylethanolamine N-methyltransferase: MB901379_03181.
* ADP <=> ATP. ATP + NDP <=> ADP + Nucleoside triphosphate (R00331, EC 2.7.4.6). Catalysed by nucleoside-diphosphate kinase: ndkA (MB901379_03352).
* L-Ornithine <=> L-Glutamate 5-semialdehyde. L-Ornithine + 2-Oxoglutarate <=> L-Glutamate 5-semialdehyde + L-Glutamate (R00667, EC 2.6.1.13). Catalysed by ornithine--oxo-acid transaminase: rocD (MB901379_03212).
* L-Glutamate 5-semialdehyde <=> L-Glutamyl 5-phosphate. L-Glutamate 5-semialdehyde + Orthophosphate + NADP+ <=> L-Glutamyl 5-phosphate + NADPH + H+ (R03313, EC 1.2.1.41). Catalysed by glutamate-5-semialdehyde dehydrogenase: proA (MB901379_03335).
* N-Acetyl-L-glutamate 5-semialdehyde <=> N-Acetyl-L-glutamate 5-phosphate. N-Acetyl-L-glutamate 5-semialdehyde + Orthophosphate + NADP+ <=> N-Acetyl-L-glutamate 5-phosphate + NADPH + H+ (R03443, EC 1.2.1.38). Catalysed by N-acetyl-gamma-glutamyl-phosphate reductase: argC (MB901379_02294).
* N-Methylputrescine <=> 1-Methylpyrrolinium. N-Methylputrescine + Oxygen + H+ <=> 1-Methylpyrrolinium + Hydrogen peroxide + Ammonia (R04027, EC 1.4.3.21). Catalysed by primary-amine oxidase: maoII.
* S-Adenosylmethioninamine + Putrescine <=> Spermidine. S-Adenosylmethioninamine + Putrescine <=> 5'-Methylthioadenosine + Spermidine (R01920, EC 2.5.1.16). Catalysed by spermidine synthase: speE_2 (MB901379_01941).

This pathway is Biosynthesis of secondary metabolites - Mycobacterium basiliense.
KEGG pathway mbai01110
